A KEGG organism pathway
Organism: Dehalococcoides mccartyi CG5 (Prokaryotes > Bacteria > Chloroflexota > Dehalococcoides)
Projected from a reference pathway through KEGG orthologs, so not all of it need apply to this organism.

[Reaction sequence 1]
Step 1: D-Fructose 6-phosphate => D-Glucosamine 6-phosphate. L-Glutamine + D-Fructose 6-phosphate <=> L-Glutamate + D-Glucosamine 6-phosphate (R00768, EC 2.6.1.16). Catalysed by glutamine---fructose-6-phosphate transaminase (isomerizing): X794_02070.
Step 2: D-Glucosamine 6-phosphate <=> alpha-D-Glucosamine 1-phosphate. alpha-D-Glucosamine 1-phosphate <=> D-Glucosamine 6-phosphate (R02060, EC 5.4.2.10). Catalysed by phosphoglucosamine mutase: X794_02055.
Step 3: alpha-D-Glucosamine 1-phosphate => N-Acetyl-alpha-D-glucosamine 1-phosphate. Acetyl-CoA + alpha-D-Glucosamine 1-phosphate <=> CoA + N-Acetyl-alpha-D-glucosamine 1-phosphate (R05332, EC 2.3.1.157). Catalysed by UDP-N-acetylglucosamine diphosphorylase / glucose-1-phosphate thymidylyltransferase / UDP-N-acetylgalactosamine diphosphorylase / glucosamine-1-phosphate N-acetyltransferase / galactosamine-1-phosphate N-acetyltransferase: X794_02060.
Step 4: N-Acetyl-alpha-D-glucosamine 1-phosphate => UDP-N-acetyl-alpha-D-glucosamine. UTP + N-Acetyl-alpha-D-glucosamine 1-phosphate <=> Diphosphate + UDP-N-acetyl-alpha-D-glucosamine (R00416, EC 2.7.7.23). Catalysed by UDP-N-acetylglucosamine diphosphorylase / glucose-1-phosphate thymidylyltransferase / UDP-N-acetylgalactosamine diphosphorylase / glucosamine-1-phosphate N-acetyltransferase / galactosamine-1-phosphate N-acetyltransferase: X794_02060.

[Reaction sequence 2 (genes listed for only part of it)]
Step 1: D-Fructose 6-phosphate => D-Glucosamine 6-phosphate. Reaction R00768 (X794_02070), as in step 1 of reaction sequence 1.
Step 2: D-Glucosamine 6-phosphate <=> D-Galactosamine 6-phosphate. Reaction R12220. No gene is listed for this step.
Step 3: D-Galactosamine 6-phosphate <=> alpha-D-Galactosamine 1-phosphate. Reaction R12221. No gene is listed for this step.
Step 4: alpha-D-Galactosamine 1-phosphate => N-Acetyl-alpha-D-galactosamine 1-phosphate. Acetyl-CoA + alpha-D-Galactosamine 1-phosphate <=> CoA + N-Acetyl-alpha-D-galactosamine 1-phosphate (R12242, EC 2.3.1.276). Catalysed by UDP-N-acetylglucosamine diphosphorylase / glucose-1-phosphate thymidylyltransferase / UDP-N-acetylgalactosamine diphosphorylase / glucosamine-1-phosphate N-acetyltransferase / galactosamine-1-phosphate N-acetyltransferase: X794_02060.
Step 5: N-Acetyl-alpha-D-galactosamine 1-phosphate <=> UDP-N-acetyl-D-galactosamine. UTP + N-Acetyl-alpha-D-galactosamine 1-phosphate <=> Diphosphate + UDP-N-acetyl-D-galactosamine (R10183, EC 2.7.7.83). Catalysed by UDP-N-acetylglucosamine diphosphorylase / glucose-1-phosphate thymidylyltransferase / UDP-N-acetylgalactosamine diphosphorylase / glucosamine-1-phosphate N-acetyltransferase / galactosamine-1-phosphate N-acetyltransferase: X794_02060.

[Reaction sequence 3 (genes listed for only part of it)]
Step 1: D-Fructose 6-phosphate <=> D-Mannose 6-phosphate. D-Mannose 6-phosphate <=> D-Fructose 6-phosphate (R00772, EC 5.3.1.8). Catalysed by glucose/mannose-6-phosphate isomerase: X794_01960.
Step 2: D-Mannose 6-phosphate <=> D-Mannose 1-phosphate. Reaction R01818. No gene is listed for this step.
Step 3: D-Mannose 1-phosphate <=> GDP-mannose. GTP + D-Mannose 1-phosphate <=> Diphosphate + GDP-mannose (R00885, EC 2.7.7.13). Catalysed by mannose-1-phosphate guanylyltransferase: X794_05030.

[Further reactions]
- alpha-D-Glucose => alpha-D-Glucose 6-phosphate. ATP + alpha-D-Glucose <=> ADP + alpha-D-Glucose 6-phosphate (R01786, EC 2.7.1.2). Catalysed by glucokinase: X794_00245.
- alpha-D-Glucose 6-phosphate <=> beta-D-Fructose 6-phosphate (R02740, EC 5.3.1.9). Catalysed by glucose/mannose-6-phosphate isomerase: X794_01960.
- alpha-D-Glucose 6-phosphate <=> D-Fructose 6-phosphate (R13199, EC 5.3.1.9). Catalysed by glucose/mannose-6-phosphate isomerase: X794_01960.
- D-Glucose 1-phosphate => dTDP-glucose. dTTP + D-Glucose 1-phosphate <=> Diphosphate + dTDP-glucose (R02328, EC 2.7.7.24). Catalysed by glucose-1-phosphate thymidylyltransferase: X794_02065; UDP-N-acetylglucosamine diphosphorylase / glucose-1-phosphate thymidylyltransferase / UDP-N-acetylgalactosamine diphosphorylase / glucosamine-1-phosphate N-acetyltransferase / galactosamine-1-phosphate N-acetyltransferase: X794_02060.

Name of this pathway: Amino sugar and nucleotide sugar metabolism - Dehalococcoides mccartyi CG5
KEGG pathway dmz00520
Class: Metabolism > Glycan biosynthesis and metabolism

[Modules complete in this genome]
- UDP-GlcNAc biosynthesis, prokaryotes, Fru-6P => UDP-GlcNAc (M00909)
